AGORA2 Helicobacter pylori GAM42Ai: Glycerophospholipid metabolism (part 2 of 2)
Organism: Helicobacter pylori GAM42Ai
148 reactions and 34 genes.
Reactions are grouped by the subsystem they have in other AGORA2 strains.

- CDP-1,2-dianteisopentadecanoylglycerol (12-methyl-tetradecanoyl, anteiso-C15) + Glycerol 3-phosphate => CMP + H+ + Phosphatidylglycerophosphate (12-methyl-tetradecanoyl, anteiso-C15) in the cytoplasm. anteisopentadecanoyl-CDPdiacylglycerolsn-glycerol-3-phosphate 3-phosphatidyltransferase (EC 2.7.8.5), encoded by WP_000866194.1 or HMPREF1424_RS0101990.
- H2O + Phosphatidylglycerophosphate (12-methyl-tetradecanoyl, anteiso-C15) => Phosphatidylglycerol (12-methyl-tetradecanoyl, anteiso-C15) + phosphate in the cytoplasm. anteisopentadecanoyl-Phosphatidylglycerophosphate phosphohydrolase (EC 3.1.3.27), encoded by HMPREF1424_RS05300 or WP_001929607.1.
- CDP-1,2-dianteisopentadecanoylglycerol (12-methyl-tetradecanoyl, anteiso-C15) + L-serine => CMP + H+ + Phosphatidylserine (12-methyl-tetradecanoyl, anteiso-C15) in the cytoplasm. anteisopentadecanoyl-CDPdiacylglycerol-serine O-phosphatidyltransferase (EC 2.7.8.8), encoded by HMPREF1424_RS05565 or WP_001122196.1.
- H+ + Phosphatidylserine (12-methyl-tetradecanoyl, anteiso-C15) => CO2 + Phosphatidylethanolamine (12-methyl-tetradecanoyl, anteiso-C15) in the cytoplasm. anteisopentadecanoyl-phosphatidylserine decarboxylase (EC 4.1.1.65), encoded by WP_001929370.1.
- fa4coa,Anteiso-C15:0 CoA Anteisopentadecanoyl-CoA + Glycerol 3-phosphate + H+ => 1-anteisopentadecanoyl-sn-glycerol 3-phosphate (12-methyl-tetradecanoyl, anteiso-C15) + CoA in the cytoplasm. anteisopentadecanoyl-glycerol-3-phosphate O-acyltransferase (EC 2.3.1.15), encoded by WP_025448777.1 or (HMPREF1424_RS02735 and HMPREF1424_RS07510).
- 1-anteisoheptadecanoyl-sn-glycerol 3-phosphate (14-methyl-hexadecanoyl, anteiso-C17) + fa12coa,Anteiso-C17:0 CoA Anteisoheptadecanoyl-CoA => CoA + 1,2-dianteisoheptadecanoyl-sn-glycerol 3-phosphate (14-methyl-hexadecanoyl, anteiso-C17) in the cytoplasm. anteisoheptadecanoyl-1-acylglycerol-3-phosphate O-acyltransferase (EC 2.3.1.51), encoded by WP_000841247.1 or HMPREF1424_RS06175.
- CTP + H+ + 1,2-dianteisoheptadecanoyl-sn-glycerol 3-phosphate (14-methyl-hexadecanoyl, anteiso-C17) => CDP-1,2-dianteisoheptadecanoylglycerol (14-methyl-hexadecanoyl, anteiso-C17) + Diphosphate in the cytoplasm. anteisoheptadecanoyl-phosphatidate cytidylyltransferase (EC 2.7.7.41), encoded by HMPREF1424_RS07575 or WP_000656951.1.
- CDP-1,2-dianteisoheptadecanoylglycerol (14-methyl-hexadecanoyl, anteiso-C17) + Glycerol 3-phosphate => CMP + H+ + Phosphatidylglycerophosphate (14-methyl-hexadecanoyl, anteiso-C17) in the cytoplasm. anteisoheptadecanoyl-CDPdiacylglycerolsn-glycerol-3-phosphate 3-phosphatidyltransferase (EC 2.7.8.5), encoded by HMPREF1424_RS0101990 or WP_000866194.1.
- H2O + Phosphatidylglycerophosphate (14-methyl-hexadecanoyl, anteiso-C17) => Phosphatidylglycerol (14-methyl-hexadecanoyl, anteiso-C17) + phosphate in the cytoplasm. anteisoheptadecanoyl-Phosphatidylglycerophosphate phosphohydrolase (EC 3.1.3.27), encoded by HMPREF1424_RS05300 or WP_001929607.1.
- CDP-1,2-dianteisoheptadecanoylglycerol (14-methyl-hexadecanoyl, anteiso-C17) + L-serine => CMP + H+ + Phosphatidylserine (14-methyl-hexadecanoyl, anteiso-C17) in the cytoplasm. anteisoheptadecanoyl-CDPdiacylglycerol-serine O-phosphatidyltransferase (EC 2.7.8.8), encoded by WP_001122196.1 or HMPREF1424_RS05565.
- H+ + Phosphatidylserine (14-methyl-hexadecanoyl, anteiso-C17) => CO2 + Phosphatidylethanolamine (14-methyl-hexadecanoyl, anteiso-C17) in the cytoplasm. anteisoheptadecanoyl-phosphatidylserine decarboxylase (EC 4.1.1.65), encoded by WP_001929370.1.
- fa12coa,Anteiso-C17:0 CoA Anteisoheptadecanoyl-CoA + Glycerol 3-phosphate => 1-anteisoheptadecanoyl-sn-glycerol 3-phosphate (14-methyl-hexadecanoyl, anteiso-C17) + CoA in the cytoplasm. anteisoheptadecanoyl-glycerol-3-phosphate O-acyltransferase (EC 2.3.1.15), encoded by WP_025448777.1 or (HMPREF1424_RS07510 and HMPREF1424_RS02735).
- N-Acyl-L-amino acid + H2O <=> R total + H+ + L-2-Amino acid in the cytoplasm. N-Acyl-L-amino-acid amidohydrolase, encoded by WP_001929277.1.
- ATP + CoA + Pimelate => AMP + Pimeloyl-CoA + Diphosphate in the cytoplasm. 6-carboxyhexanoate-CoA ligase (EC 6.2.1.14), no gene assigned.
- Choline + NADP+ <=> betaine aldehyde + H+ + NADPH in the cytoplasm. Choline dehydrogenase (NADP), encoded by HMPREF1424_RS02435 or HMPREF1424_RS06340 or WP_025448863.1 or WP_025448946.1.
- 1,2-Diacyl-sn-glycerol (didodecanoyl, n-C12:0) + ATP => ADP + H+ + 1,2-didodecanoyl-sn-glycerol 3-phosphate in the cytoplasm. diacylglycerol kinase (n-C12:0) (EC 2.7.1.107), encoded by HMPREF1424_RS06870 or WP_001930229.1.
- CTP + H+ + 1,2-didodecanoyl-sn-glycerol 3-phosphate => CDP-1,2-didodecanoylglycerol + Diphosphate in the cytoplasm. CDP-diacylglycerol synthetase (n-C12:0) (EC 2.7.7.41), encoded by HMPREF1424_RS07575 or WP_000656951.1.
- CDP-1,2-didodecanoylglycerol + H2O => CMP + 2 H+ + 1,2-didodecanoyl-sn-glycerol 3-phosphate in the cytoplasm. CDP-Diacylglycerol pyrophostatase (n-C12:0) (EC 3.6.1.26), encoded by HMPREF1424_RS04640.
- CDP-1,2-didodecanoylglycerol + Glycerol 3-phosphate => CMP + H+ + Phosphatidylglycerophosphate (didodecanoyl, n-C12:0) in the cytoplasm. Phosphatidylglycerol synthase (n-C12:0) (EC 2.7.8.5), encoded by HMPREF1424_RS0101990 or WP_000866194.1.
- H2O + Phosphatidylglycerophosphate (didodecanoyl, n-C12:0) => Phosphatidylglycerol (didodecanoyl, n-C12:0) + phosphate in the cytoplasm. phosphatidylglycerol phosphate phosphatase (n-C14:0) (EC 3.1.3.27), encoded by WP_001929607.1 or HMPREF1424_RS05300.
- CDP-1,2-didodecanoylglycerol + L-serine => CMP + H+ + phosphatidylserine (didodecanoyl, n-C12:0) in the cytoplasm. Phosphatidylserine syntase (n-C12:0) (EC 2.7.8.8), encoded by WP_001122196.1 or HMPREF1424_RS05565.
- H+ + phosphatidylserine (didodecanoyl, n-C12:0) => CO2 + phosphatidylethanolamine (didodecanoyl, n-C12:0) in the cytoplasm. Phosphatidylserine decarboxylase (n-C12:0) (EC 4.1.1.65), encoded by WP_001929370.1.
- 1,2-Diacyl-sn-glycerol (ditetradecanoyl, n-C14:0) + ATP => ADP + H+ + 1,2-ditetradecanoyl-sn-glycerol 3-phosphate in the cytoplasm. diacylglycerol kinase (n-C14:0) (EC 2.7.1.107), encoded by WP_001930229.1 or HMPREF1424_RS06870.
- 1,2-Diacyl-sn-glycerol (ditetradec-7-enoyl, n-C14:1) + ATP => ADP + H+ + 1,2-ditetradec-7-enoyl-sn-glycerol 3-phosphate in the cytoplasm. diacylglycerol kinase (n-C14:1) (EC 2.7.1.107), encoded by HMPREF1424_RS06870 or WP_001930229.1.
- CTP + H+ + 1,2-ditetradec-7-enoyl-sn-glycerol 3-phosphate => CDP-1,2-ditetradec-7-enoylglycerol + Diphosphate in the cytoplasm. CDP-diacylglycerol synthetase (n-C14:1) (EC 2.7.7.41), encoded by HMPREF1424_RS07575 or WP_000656951.1.
- CDP-1,2-ditetradec-7-enoylglycerol + H2O => CMP + 2 H+ + 1,2-ditetradec-7-enoyl-sn-glycerol 3-phosphate in the cytoplasm. CDP-Diacylglycerol pyrophostatase (n-C14:1) (EC 3.6.1.26), encoded by HMPREF1424_RS04640.
- CDP-1,2-ditetradec-7-enoylglycerol + Glycerol 3-phosphate => CMP + H+ + Phosphatidylglycerophosphate (ditetradec-7-enoyl, n-C14:1) in the cytoplasm. Phosphatidylglycerol synthase (n-C14:1) (EC 2.7.8.5), encoded by HMPREF1424_RS0101990 or WP_000866194.1.
- H2O + Phosphatidylglycerophosphate (ditetradec-7-enoyl, n-C14:1) => Phosphatidylglycerol (ditetradec-7-enoyl, n-C14:1) + phosphate in the cytoplasm. phosphatidylglycerol phosphate phosphatase (n-C14:1) (EC 3.1.3.27), encoded by HMPREF1424_RS05300 or WP_001929607.1.
- CDP-1,2-ditetradec-7-enoylglycerol + L-serine => CMP + H+ + phosphatidylserine (ditetradec-7-enoyl, n-C14:1) in the cytoplasm. Phosphatidylserine syntase (n-C14:1) (EC 2.7.8.8), encoded by HMPREF1424_RS05565 or WP_001122196.1.
- H+ + phosphatidylserine (ditetradec-7-enoyl, n-C14:1) => CO2 + phosphatidylethanolamine (ditetradec-7-enoyl, n-C14:1) in the cytoplasm. Phosphatidylserine decarboxylase (n-C14:1) (EC 4.1.1.65), encoded by WP_001929370.1.
- 1,2-Diacyl-sn-glycerol (dihexadecanoyl, n-C16:0) + ATP => ADP + H+ + 1,2-dihexadecanoyl-sn-glycerol 3-phosphate in the cytoplasm. diacylglycerol kinase (n-C16:0) (EC 2.7.1.107), encoded by HMPREF1424_RS06870 or WP_001930229.1.
- 1,2-Diacyl-sn-glycerol (dihexadec-9-enoyl, n-C16:1) + ATP => ADP + H+ + 1,2-dihexadec-9-enoyl-sn-glycerol 3-phosphate in the cytoplasm. diacylglycerol kinase (n-C16:1) (EC 2.7.1.107), encoded by WP_001930229.1 or HMPREF1424_RS06870.
- CTP + H+ + 1,2-dihexadec-9-enoyl-sn-glycerol 3-phosphate => CDP-1,2-dihexadec-9-enoylglycerol + Diphosphate in the cytoplasm. CDP-diacylglycerol synthetase (n-C16:1) (EC 2.7.7.41), encoded by WP_000656951.1 or HMPREF1424_RS07575.
- CDP-1,2-dihexadec-9-enoylglycerol + H2O => CMP + 2 H+ + 1,2-dihexadec-9-enoyl-sn-glycerol 3-phosphate in the cytoplasm. CDP-Diacylglycerol pyrophostatase (n-C16:1) (EC 3.6.1.26), encoded by HMPREF1424_RS04640.
- CDP-1,2-dihexadec-9-enoylglycerol + Glycerol 3-phosphate => CMP + H+ + Phosphatidylglycerophosphate (dihexadec-9-enoyl, n-C16:1) in the cytoplasm. Phosphatidylglycerol synthase (n-C16:1) (EC 2.7.8.5), encoded by HMPREF1424_RS0101990 or WP_000866194.1.
- H2O + Phosphatidylglycerophosphate (dihexadec-9-enoyl, n-C16:1) => Phosphatidylglycerol (dihexadec-9-enoyl, n-C16:1) + phosphate in the cytoplasm. phosphatidylglycerol phosphate phosphatase (n-C16:1) (EC 3.1.3.27), encoded by HMPREF1424_RS05300 or WP_001929607.1.
- CDP-1,2-dihexadec-9-enoylglycerol + L-serine => CMP + H+ + phosphatidylserine (dihexadec-9-enoyl, n-C16:1) in the cytoplasm. Phosphatidylserine syntase (n-C16:1) (EC 2.7.8.8), encoded by HMPREF1424_RS05565 or WP_001122196.1.
- H+ + phosphatidylserine (dihexadec-9-enoyl, n-C16:1) => CO2 + phosphatidylethanolamine (dihexadec-9enoyl, n-C16:1) in the cytoplasm. Phosphatidylserine decarboxylase (n-C16:1) (EC 4.1.1.65), encoded by WP_001929370.1.
- 1,2-Diacyl-sn-glycerol (dioctadecanoyl, n-C18:0) + ATP => ADP + H+ + 1,2-dioctadecanoyl-sn-glycerol 3-phosphate in the cytoplasm. diacylglycerol kinase (n-C18:0) (EC 2.7.1.107), encoded by HMPREF1424_RS06870 or WP_001930229.1.
- 1,2-Diacyl-sn-glycerol (dioctadec-11-enoyl, n-C18:1) + ATP => ADP + H+ + 1,2-dioctadec-11-enoyl-sn-glycerol 3-phosphate in the cytoplasm. diacylglycerol kinase (n-C18:1) (EC 2.7.1.107), encoded by HMPREF1424_RS06870 or WP_001930229.1.
- CTP + H+ + 1,2-dioctadec-11-enoyl-sn-glycerol 3-phosphate => CDP-1,2-dioctadec-11-enoylglycerol + Diphosphate in the cytoplasm. CDP-diacylglycerol synthetase (n-C18:1) (EC 2.7.7.41), encoded by HMPREF1424_RS07575 or WP_000656951.1.
- CDP-1,2-dioctadec-11-enoylglycerol + H2O => CMP + 2 H+ + 1,2-dioctadec-11-enoyl-sn-glycerol 3-phosphate in the cytoplasm. CDP-Diacylglycerol pyrophostatase (n-C18:1) (EC 3.6.1.26), encoded by HMPREF1424_RS04640.
- CDP-1,2-dioctadec-11-enoylglycerol + Glycerol 3-phosphate => CMP + H+ + Phosphatidylglycerophosphate (dioctadec-11-enoyl, n-C18:1) in the cytoplasm. Phosphatidylglycerol synthase (n-C18:1) (EC 2.7.8.5), encoded by HMPREF1424_RS0101990 or WP_000866194.1.
- H2O + Phosphatidylglycerophosphate (dioctadec-11-enoyl, n-C18:1) => Phosphatidylglycerol (dioctadec-11-enoyl, n-C18:1) + phosphate in the cytoplasm. phosphatidylglycerol phosphate phosphatase (n-C18:1) (EC 3.1.3.27), encoded by HMPREF1424_RS05300 or WP_001929607.1.
- CDP-1,2-dioctadec-11-enoylglycerol + L-serine => CMP + H+ + phosphatidylserine (dioctadec-11-enoyl, n-C18:1) in the cytoplasm. Phosphatidylserine syntase (n-C18:1) (EC 2.7.8.8), encoded by HMPREF1424_RS05565 or WP_001122196.1.
- H+ + phosphatidylserine (dioctadec-11-enoyl, n-C18:1) => CO2 + phosphatidylethanolamine (dioctadec-11-enoyl, n-C18:1) in the cytoplasm. Phosphatidylserine decarboxylase (n-C18:1) (EC 4.1.1.65), encoded by WP_001929370.1.
- (2-Aminoethyl)phosphonate + CTP + H+ => CMP-2-aminoethylphosphonate + Diphosphate in the cytoplasm. Ethanolamine-Phosphate Cytidylyltransferase (EC 2.7.7.14), encoded by HMPREF1424_RS09960.
- Dodecanoyl-ACP (n-C12:0ACP) + Glycerol 3-phosphate => 1-acyl-sn-glycerol 3-phosphate(2-) + acyl carrier protein in the cytoplasm. glycerol-3-phosphate acyltransferase (C12:0) (EC 2.3.1.15), encoded by WP_025448777.1 or (HMPREF1424_RS07510 and HMPREF1424_RS02735).
- 1-acyl-sn-glycerol 3-phosphate(2-) + Dodecanoyl-ACP (n-C12:0ACP) => acyl carrier protein + 1,2-didodecanoyl-sn-glycerol 3-phosphate in the cytoplasm. 1-tetradecanoyl-sn-glycerol 3-phosphate O-acyltransferase (n-C12:0) (EC 2.3.1.51), encoded by WP_000841247.1 or HMPREF1424_RS06175.
- Glycerol 3-phosphate + Myristoyl-ACP (n-C14:0ACP) => 1-tetradecanoyl-sn-glycerol 3-phosphate + acyl carrier protein in the cytoplasm. glycerol-3-phosphate acyltransferase (C14:0) (EC 2.3.1.15), encoded by WP_025448777.1 or (HMPREF1424_RS07510 and HMPREF1424_RS02735).
- 1-tetradecanoyl-sn-glycerol 3-phosphate + Myristoyl-ACP (n-C14:0ACP) => acyl carrier protein + 1,2-ditetradecanoyl-sn-glycerol 3-phosphate in the cytoplasm. 1-tetradecanoyl-sn-glycerol 3-phosphate O-acyltransferase (n-C14:0) (EC 2.3.1.51), encoded by HMPREF1424_RS06175 or WP_000841247.1.
- Glycerol 3-phosphate + cis-tetradec-7-enoyl-[acyl-carrier protein] (n-C14:1) => 1-tetradec-7-enoyl-sn-glycerol 3-phosphate + acyl carrier protein in the cytoplasm. glycerol-3-phosphate acyltransferase (C14:1) (EC 2.3.1.15), encoded by WP_025448777.1 or (HMPREF1424_RS07510 and HMPREF1424_RS02735).
- 1-tetradec-7-enoyl-sn-glycerol 3-phosphate + cis-tetradec-7-enoyl-[acyl-carrier protein] (n-C14:1) => acyl carrier protein + 1,2-ditetradec-7-enoyl-sn-glycerol 3-phosphate in the cytoplasm. 1-tetradec-7-enoyl-sn-glycerol 3-phosphate O-acyltransferase (n-C14:1) (EC 2.3.1.51), encoded by WP_000841247.1 or HMPREF1424_RS06175.
- Glycerol 3-phosphate + Palmitoyl-ACP (n-C16:0ACP) => 1-hexadecanoyl-sn-glycerol 3-phosphate + acyl carrier protein in the cytoplasm. glycerol-3-phosphate acyltransferase (C16:0) (EC 2.3.1.15), encoded by WP_025448777.1 or (HMPREF1424_RS02735 and HMPREF1424_RS07510).
- 1-hexadecanoyl-sn-glycerol 3-phosphate + Palmitoyl-ACP (n-C16:0ACP) => acyl carrier protein + 1,2-dihexadecanoyl-sn-glycerol 3-phosphate in the cytoplasm. 1-hexadecanoyl-sn-glycerol 3-phosphate O-acyltransferase (n-C16:0) (EC 2.3.1.51), encoded by HMPREF1424_RS06175 or WP_000841247.1.
- Glycerol 3-phosphate + cis-hexadec-9-enoyl-[acyl-carrier protein] (n-C16:1) => 1-hexadec-9-enoyl-sn-glycerol 3-phosphate + acyl carrier protein in the cytoplasm. glycerol-3-phosphate acyltransferase (C16:1) (EC 2.3.1.15), encoded by WP_025448777.1 or (HMPREF1424_RS07510 and HMPREF1424_RS02735).
- 1-hexadec-9-enoyl-sn-glycerol 3-phosphate + cis-hexadec-9-enoyl-[acyl-carrier protein] (n-C16:1) => acyl carrier protein + 1,2-dihexadec-9-enoyl-sn-glycerol 3-phosphate in the cytoplasm. 1-hexadec-7-enoyl-sn-glycerol 3-phosphate O-acyltransferase (n-C16:1) (EC 2.3.1.51), encoded by HMPREF1424_RS06175 or WP_000841247.1.
- Glycerol 3-phosphate + Octadecanoyl-ACP (n-C18:0ACP) => 1-octadecanoyl-sn-glycerol 3-phosphate + acyl carrier protein in the cytoplasm. glycerol-3-phosphate acyltransferase (C18:0) (EC 2.3.1.15), encoded by WP_025448777.1 or (HMPREF1424_RS02735 and HMPREF1424_RS07510).
- 1-octadecanoyl-sn-glycerol 3-phosphate + Octadecanoyl-ACP (n-C18:0ACP) => acyl carrier protein + 1,2-dioctadecanoyl-sn-glycerol 3-phosphate in the cytoplasm. 1-octadecanoyl-sn-glycerol 3-phosphate O-acyltransferase (n-C18:0) (EC 2.3.1.51), encoded by WP_000841247.1 or HMPREF1424_RS06175.
- Glycerol 3-phosphate + cis-octadec-11-enoyl-[acyl-carrier protein] (n-C18:1) => 1-octadec-11-enoyl-sn-glycerol 3-phosphate + acyl carrier protein in the cytoplasm. glycerol-3-phosphate acyltransferase (C18:1) (EC 2.3.1.15), encoded by WP_025448777.1 or (HMPREF1424_RS02735 and HMPREF1424_RS07510).
- 1-octadec-11-enoyl-sn-glycerol 3-phosphate + cis-octadec-11-enoyl-[acyl-carrier protein] (n-C18:1) => acyl carrier protein + 1,2-dioctadec-11-enoyl-sn-glycerol 3-phosphate in the cytoplasm. 1-octadec-7-enoyl-sn-glycerol 3-phosphate O-acyltransferase (n-C18:1) (EC 2.3.1.51), encoded by WP_000841247.1 or HMPREF1424_RS06175.
- Glycerol 3-phosphate + NAD+ <=> Dihydroxyacetone phosphate + H+ + NADH in the cytoplasm. Glycerol-3-Phosphate Dehydrogenase (NAD) (EC 1.1.1.94), encoded by HMPREF1424_RS06520 or HMPREF1424_RS06520.
- Glycerol 3-phosphate + NADP+ => Dihydroxyacetone phosphate + H+ + NADPH in the cytoplasm. glycerol-3-phosphate dehydrogenase (NADP) (EC 1.1.1.94), encoded by HMPREF1424_RS06520 or HMPREF1424_RS06520.
- cholesterol + Phosphatidylcholine => lysophosphatidylcholine + cholesterol ester in the cytoplasm. Phosphatidylcholine:Sterol O-Acyltransferase (EC 2.3.1.43), encoded by HMPREF1424_RS08395.
- 2-Acyl-Sn-Glycero-3-Phosphocholine <=> lysophosphatidylcholine in the cytoplasm. Lysolecithin 2,3-acylmutase, encoded by HMPREF1424_RS06095 or HMPREF1424_RS09660 or WP_001929782.1.
- 1,2-Dianteisoheptadecanoyl-sn-glycerol + ATP => ADP + H+ + 1,2-dianteisoheptadecanoyl-sn-glycerol 3-phosphate (14-methyl-hexadecanoyl, anteiso-C17) in the cytoplasm. anteisoheptadecanoyl-Diacylglycerol kinase (EC 2.7.1.107), encoded by HMPREF1424_RS06870 or WP_001930229.1.
- 1,2-Dianteisopentadecanoyl-sn-glycerol + ATP => ADP + H+ + 1,2-dianteisopentadecanoyl-sn-glycerol 3-phosphate (12-methyl-tetradecanoyl, anteiso-C15) in the cytoplasm. anteisopentadecanoyl-Diacylglycerol kinase (EC 2.7.1.107), encoded by WP_001930229.1 or HMPREF1424_RS06870.
- 1,2-Diisoheptadecanoyl-sn-glycerol + ATP => ADP + H+ + 1,2-diisoheptadecanoyl-sn-glycerol 3-phosphate (15-methyl-hexadecanoyl, iso-C17) in the cytoplasm. isoheptadecanoyl-Diacylglycerol kinase (EC 2.7.1.107), encoded by WP_001930229.1 or HMPREF1424_RS06870.
- 1,2-Diisohexadecanoyl-sn-glycerol + ATP => ADP + H+ + 1,2-diisohexadecanoyl-sn-glycerol 3-phosphate (14-methyl-pentadecanoyl, iso-C16) in the cytoplasm. isohexadecanoyl-Diacylglycerol kinase (EC 2.7.1.107), encoded by WP_001930229.1 or HMPREF1424_RS06870.
- 1,2-Diisopentadecanoyl-sn-glycerol + ATP => ADP + H+ + 1,2-diisopentadecanoyl-sn-glycerol 3-phosphate (13-methyl-tetradecanoyl, iso-C15) in the cytoplasm. isopentadecanoyl-Diacylglycerol kinase (EC 2.7.1.107), encoded by WP_001930229.1 or HMPREF1424_RS06870.
- 1,2-Diisotetradecanoyl-sn-glycerol + ATP => ADP + H+ + 1,2-diisotetradecanoyl-sn-glycerol 3-phosphate (12-methyl-tridecanoyl, iso-C14) in the cytoplasm. isotetradecanoyl-Diacylglycerol kinase (EC 2.7.1.107), encoded by HMPREF1424_RS06870 or WP_001930229.1.
- N-methylethanolaminium phosphate(1-) + CTP + H+ <=> CDP-N-methylethanolamine + Diphosphate in the cytoplasm. CTP:N-methylethanolamine-phosphate cytidylyltransferase, encoded by HMPREF1424_RS05825.
- CTP + O-phosphonatoethanaminium(1-) + H+ => CDP-ethanolamine(1-) + Diphosphate in the cytoplasm. Phosphoethanolamine Cytidyltransferase (EC 2.7.7.14), encoded by HMPREF1424_RS09960.
- 1-alkyl 2-acylglycerol + CDP-ethanolamine(1-) + H+ => 1-alkyl 2-acylglycerol 3-phosphoethanolamine + CMP + H2O in the cytoplasm. Alkyl Acylglycerol Phosphoethanolamine Transferase, encoded by WP_001928874.1 or HMPREF1424_RS09325.